A KEGG organism pathway
Organism: Brachybacterium sp. P6-10-X1 (Prokaryotes > Bacteria > Actinomycetota > Brachybacterium)
Projected from a reference pathway through KEGG orthologs, so not all of it need apply to this organism.
Only part of this genome's gene assignments is listed here. (part 1 of 2)

Reaction sequence 1 (genes listed for only part of it)
(1) Pyruvate <=> (S)-2-Acetolactate. (S)-2-Acetolactate + CO2 <=> 2 Pyruvate (R00226, EC 2.2.1.6). Catalysed by acetolactate synthase I/II/III large subunit: BH708_05405; acetolactate synthase I/III small subunit: BH708_05400.
(2) (S)-2-Acetolactate <=> 3-Hydroxy-3-methyl-2-oxobutanoic acid. Reaction R05071.
(3) 3-Hydroxy-3-methyl-2-oxobutanoic acid <=> (R)-2,3-Dihydroxy-3-methylbutanoate. Reaction R04440.
(4) (R)-2,3-Dihydroxy-3-methylbutanoate <=> 3-Methyl-2-oxobutanoic acid. (R)-2,3-Dihydroxy-3-methylbutanoate <=> 3-Methyl-2-oxobutanoic acid + H2O (R04441, EC 4.2.1.9). Catalysed by dihydroxy-acid dehydratase: BH708_00375.
(5) 3-Methyl-2-oxobutanoic acid <=> L-Valine. L-Valine + 2-Oxoglutarate <=> 3-Methyl-2-oxobutanoic acid + L-Glutamate (R01214, EC 2.6.1.42). Catalysed by branched-chain amino acid aminotransferase: BH708_05365.
(6) New starting compound: 2-Oxobutanoate <=> (S)-2-Aceto-2-hydroxybutanoate. Pyruvate + 2-Oxobutanoate <=> (S)-2-Aceto-2-hydroxybutanoate + CO2 (R08648, EC 2.2.1.6). Catalysed by acetolactate synthase I/II/III large subunit: BH708_05405; acetolactate synthase I/III small subunit: BH708_05400.
(7) (S)-2-Aceto-2-hydroxybutanoate <=> (R)-3-Hydroxy-3-methyl-2-oxopentanoate. Reaction R05069.
(8) (R)-3-Hydroxy-3-methyl-2-oxopentanoate <=> (R)-2,3-Dihydroxy-3-methylpentanoate. Reaction R05068.
(9) (R)-2,3-Dihydroxy-3-methylpentanoate <=> (S)-3-Methyl-2-oxopentanoic acid. (R)-2,3-Dihydroxy-3-methylpentanoate <=> (S)-3-Methyl-2-oxopentanoic acid + H2O (R05070, EC 4.2.1.9). Catalysed by dihydroxy-acid dehydratase: BH708_00375.
(10) (S)-3-Methyl-2-oxopentanoic acid <=> L-Isoleucine. L-Isoleucine + 2-Oxoglutarate <=> (S)-3-Methyl-2-oxopentanoic acid + L-Glutamate (R02199, EC 2.6.1.42). Catalysed by branched-chain amino acid aminotransferase: BH708_05365.

Reaction sequence 2
(1) L-Aspartate <=> 4-Phospho-L-aspartate. ATP + L-Aspartate <=> ADP + 4-Phospho-L-aspartate (R00480, EC 2.7.2.4). Catalysed by aspartate kinase: BH708_10850.
(2) 4-Phospho-L-aspartate <=> L-Aspartate 4-semialdehyde. L-Aspartate 4-semialdehyde + Orthophosphate + NADP+ <=> 4-Phospho-L-aspartate + NADPH + H+ (R02291, EC 1.2.1.11). Catalysed by aspartate-semialdehyde dehydrogenase: BH708_10845.
(3) L-Aspartate 4-semialdehyde <=> L-Homoserine. L-Homoserine + NAD+ <=> L-Aspartate 4-semialdehyde + NADH + H+ (R01773, EC 1.1.1.3). Catalysed by homoserine dehydrogenase: BH708_05685. Alternatively: L-Homoserine + NADP+ <=> L-Aspartate 4-semialdehyde + NADPH + H+ (R01775, EC 1.1.1.3). Catalysed by homoserine dehydrogenase: BH708_05685.
(4) L-Homoserine <=> O-Phospho-L-homoserine. ATP + L-Homoserine <=> ADP + O-Phospho-L-homoserine (R01771, EC 2.7.1.39). Catalysed by homoserine kinase: BH708_05675.
(5) O-Phospho-L-homoserine <=> L-Threonine. O-Phospho-L-homoserine + H2O <=> L-Threonine + Orthophosphate (R01466, EC 4.2.3.1). Catalysed by threonine synthase: BH708_05680.

Reaction sequence 3
(1) 3-Methyl-2-oxobutanoic acid + Acetyl-CoA <=> alpha-Isopropylmalate. alpha-Isopropylmalate + CoA <=> Acetyl-CoA + 3-Methyl-2-oxobutanoic acid + H2O (R01213, EC 2.3.3.13). Catalysed by 2-isopropylmalate synthase: BH708_04145, BH708_05360.
(2) alpha-Isopropylmalate <=> (2R,3S)-3-Isopropylmalate. alpha-Isopropylmalate <=> 2-Isopropylmaleate + H2O (R03968, EC 4.2.1.33). Catalysed by 3-isopropylmalate/(R)-2-methylmalate dehydratase large subunit: BH708_05245; 3-isopropylmalate/(R)-2-methylmalate dehydratase small subunit: BH708_05240. Then: (2R,3S)-3-Isopropylmalate <=> 2-Isopropylmaleate + H2O (R04001, EC 4.2.1.33). Catalysed by 3-isopropylmalate/(R)-2-methylmalate dehydratase large subunit: BH708_05245; 3-isopropylmalate/(R)-2-methylmalate dehydratase small subunit: BH708_05240.
(3) (2R,3S)-3-Isopropylmalate => 4-Methyl-2-oxopentanoate. (2R,3S)-3-Isopropylmalate + NAD+ <=> (2S)-2-Isopropyl-3-oxosuccinate + NADH + H+ (R04426, EC 1.1.1.85). Catalysed by 3-isopropylmalate dehydrogenase: BH708_05370. Then: 4-Methyl-2-oxopentanoate + CO2 <=> (2S)-2-Isopropyl-3-oxosuccinate (R01652). Non-enzymatic.

Reaction sequence 4
(1) L-Serine <=> O-Acetyl-L-serine. L-Serine + Acetyl-CoA <=> O-Acetyl-L-serine + CoA (R00586, EC 2.3.1.30). Catalysed by serine O-acetyltransferase: BH708_00575.
(2) O-Acetyl-L-serine + Hydrogen sulfide <=> L-Cysteine. O-Acetyl-L-serine + Hydrogen sulfide <=> L-Cysteine + Acetate (R00897, EC 2.5.1.47). Catalysed by cysteine synthase: BH708_00570, BH708_12165.

Reaction sequence 5 (genes listed for only part of it)
(1) L-Aspartate <=> 4-Phospho-L-aspartate. Reaction R00480 (BH708_10850), as in step 1 of reaction sequence 2.
(2) 4-Phospho-L-aspartate <=> L-Aspartate 4-semialdehyde. Reaction R02291 (BH708_10845), as in step 2 of reaction sequence 2.
(3) L-Aspartate 4-semialdehyde <=> (2S,4S)-4-Hydroxy-2,3,4,5-tetrahydrodipicolinate. L-Aspartate 4-semialdehyde + Pyruvate <=> (2S,4S)-4-Hydroxy-2,3,4,5-tetrahydrodipicolinate + H2O (R10147, EC 4.3.3.7). Catalysed by 4-hydroxy-tetrahydrodipicolinate synthase: BH708_07830, BH708_17955, BH708_18985.
(4) (2S,4S)-4-Hydroxy-2,3,4,5-tetrahydrodipicolinate <=> 2,3,4,5-Tetrahydrodipicolinate. 2,3,4,5-Tetrahydrodipicolinate + NAD+ + H2O <=> (2S,4S)-4-Hydroxy-2,3,4,5-tetrahydrodipicolinate + NADH + H+ (R04198, EC 1.17.1.8). Catalysed by 4-hydroxy-tetrahydrodipicolinate reductase: BH708_18955. Alternatively: 2,3,4,5-Tetrahydrodipicolinate + NADP+ + H2O <=> (2S,4S)-4-Hydroxy-2,3,4,5-tetrahydrodipicolinate + NADPH + H+ (R04199, EC 1.17.1.8). Catalysed by 4-hydroxy-tetrahydrodipicolinate reductase: BH708_18955.
(5) 2,3,4,5-Tetrahydrodipicolinate <=> LL-2,6-Diaminoheptanedioate. Reaction R07613.
(6) LL-2,6-Diaminoheptanedioate <=> meso-2,6-Diaminoheptanedioate (R02735, EC 5.1.1.7). Catalysed by diaminopimelate epimerase: BH708_19045.
(7) meso-2,6-Diaminoheptanedioate <=> L-Lysine. meso-2,6-Diaminoheptanedioate <=> L-Lysine + CO2 (R00451, EC 4.1.1.20). Catalysed by diaminopimelate decarboxylase: BH708_05690.

Reaction sequence 6 (genes listed for only part of it)
(1) Chorismate <=> Isochorismate (R01717, EC 5.4.4.2). Catalysed by menaquinone-specific isochorismate synthase: BH708_08590.
(2) Isochorismate <=> 2-Succinyl-5-enolpyruvyl-6-hydroxy-3-cyclohexene-1-carboxylate. Isochorismate + 2-Oxoglutarate <=> 2-Succinyl-5-enolpyruvyl-6-hydroxy-3-cyclohexene-1-carboxylate + CO2 (R08165, EC 2.2.1.9). Catalysed by 2-succinyl-5-enolpyruvyl-6-hydroxy-3-cyclohexene-1-carboxylate synthase: BH708_08600.
(3) 2-Succinyl-5-enolpyruvyl-6-hydroxy-3-cyclohexene-1-carboxylate <=> (1R,6R)-6-Hydroxy-2-succinylcyclohexa-2,4-diene-1-carboxylate. Reaction R08166.
(4) (1R,6R)-6-Hydroxy-2-succinylcyclohexa-2,4-diene-1-carboxylate <=> 2-Succinylbenzoate. 2-Succinylbenzoate + H2O <=> (1R,6R)-6-Hydroxy-2-succinylcyclohexa-2,4-diene-1-carboxylate (R04031, EC 4.2.1.113). Catalysed by o-succinylbenzoate synthase: BH708_08605.
(5) 2-Succinylbenzoate <=> 2-Succinylbenzoyl-CoA. ATP + 2-Succinylbenzoate + CoA <=> AMP + Diphosphate + 2-Succinylbenzoyl-CoA (R04030, EC 6.2.1.26). Catalysed by o-succinylbenzoate---CoA ligase: BH708_08615.
(6) 2-Succinylbenzoyl-CoA <=> 1,4-Dihydroxy-2-naphthoyl-CoA. 2-Succinylbenzoyl-CoA <=> 1,4-Dihydroxy-2-naphthoyl-CoA + H2O (R07263, EC 4.1.3.36). Catalysed by naphthoate synthase: BH708_08610.
(7) 1,4-Dihydroxy-2-naphthoyl-CoA <=> 1,4-Dihydroxy-2-naphthoate. Reaction R07262.
(8) 1,4-Dihydroxy-2-naphthoate + all-trans-Polyprenyl diphosphate <=> Demethylmenaquinol. all-trans-Polyprenyl diphosphate + 1,4-Dihydroxy-2-naphthoate <=> Demethylmenaquinol + Diphosphate + CO2 (R10757, EC 2.5.1.74). Catalysed by 1,4-dihydroxy-2-naphthoate polyprenyltransferase: BH708_08620.
(9) Demethylmenaquinol <=> Menaquinol. Demethylmenaquinol + S-Adenosyl-L-methionine <=> Menaquinol + S-Adenosyl-L-homocysteine (R09736, EC 2.1.1.163). Catalysed by demethylmenaquinone methyltransferase / 2-methoxy-6-polyprenyl-1,4-benzoquinol methylase: BH708_01210.

Reaction sequence 7 (genes listed for only part of it)
(1) D-Glucose 1-phosphate <=> ADP-glucose. ATP + D-Glucose 1-phosphate <=> Diphosphate + ADP-glucose (R00948, EC 2.7.7.27). Catalysed by glucose-1-phosphate adenylyltransferase: BH708_03375.
(2) ADP-glucose <=> Amylose. Reaction R02421.
(3) Amylose <=> Starch (R02110, EC 2.4.1.18). Catalysed by 1,4-alpha-glucan branching enzyme: BH708_05530.
(4) Starch <=> Maltodextrin. Starch + n H2O <=> (n+1) Maltodextrin (R11261, EC 3.2.1.68). Catalysed by isoamylase: BH708_01390, BH708_05520.
(5) Maltodextrin <=> 1-alpha-D-[(1->4)-alpha-D-Glucosyl](n-1)-alpha-D-glucopyranoside (R01824, EC 5.4.99.15). Catalysed by (1->4)-alpha-D-glucan 1-alpha-D-glucosylmutase: BH708_01385.
(6) 1-alpha-D-[(1->4)-alpha-D-Glucosyl](n-1)-alpha-D-glucopyranoside <=> alpha,alpha-Trehalose. 1-alpha-D-[(1->4)-alpha-D-Glucosyl](n-1)-alpha-D-glucopyranoside + H2O <=> alpha,alpha-Trehalose + Maltodextrin (R11256, EC 3.2.1.141). Catalysed by maltooligosyltrehalose trehalohydrolase: BH708_01380.

Reaction sequence 8 (genes listed for only part of it)
(1) Acetyl-CoA + Oxaloacetate <=> Citrate. Citrate + CoA <=> Acetyl-CoA + H2O + Oxaloacetate (R00351, EC 2.3.3.1, 2.3.3.5). Catalysed by citrate synthase: BH708_19290; 2-methylcitrate synthase: BH708_00400.
(2) Citrate <=> cis-Aconitate. Citrate <=> cis-Aconitate + H2O (R01325, EC 4.2.1.3). Catalysed by aconitate hydratase A / 2-methylisocitrate dehydratase: BH708_01740, BH708_16595.
(3) cis-Aconitate <=> Isocitrate. Isocitrate <=> cis-Aconitate + H2O (R01900, EC 4.2.1.3). Catalysed by aconitate hydratase A / 2-methylisocitrate dehydratase: BH708_01740, BH708_16595.
(4) Isocitrate <=> Glyoxylate. Reaction R00479.
(5) Acetyl-CoA + Glyoxylate => (S)-Malate. Reaction R00472 or R00473 then R10612.
(6) (S)-Malate <=> Oxaloacetate. (S)-Malate + NAD+ <=> Oxaloacetate + NADH + H+ (R00342, EC 1.1.1.37). Catalysed by malate dehydrogenase: BH708_14835.

Further reactions
OPC8-CoA <=> trans-2-Enoyl-OPC8-CoA. OPC8-CoA + FAD <=> trans-2-Enoyl-OPC8-CoA + FADH2 (R07888, EC 1.3.3.6). Catalysed by acyl-CoA oxidase: BH708_08270.
OPC6-CoA <=> trans-2-Enoyl-OPC6-CoA. OPC6-CoA + FAD <=> trans-2-Enoyl-OPC6-CoA + FADH2 (R07892, EC 1.3.3.6). Catalysed by acyl-CoA oxidase: BH708_08270.
OPC4-CoA <=> trans-2-Enoyl-OPC4-CoA. OPC4-CoA + FAD <=> trans-2-Enoyl-OPC4-CoA + FADH2 (R07896, EC 1.3.3.6). Catalysed by acyl-CoA oxidase: BH708_08270.
Geranylgeranyl diphosphate <=> Prephytoene diphosphate. 2 Geranylgeranyl diphosphate <=> Diphosphate + Prephytoene diphosphate (R02065, EC 2.5.1.32). Catalysed by 15-cis-phytoene synthase: BH708_13375.
Prephytoene diphosphate <=> 15-cis-Phytoene. Prephytoene diphosphate <=> Diphosphate + 15-cis-Phytoene (R04218, EC 2.5.1.32). Catalysed by 15-cis-phytoene synthase: BH708_13375.
Acetyl-CoA <=> Acetoacetyl-CoA. 2 Acetyl-CoA <=> CoA + Acetoacetyl-CoA (R00238, EC 2.3.1.9). Catalysed by acetyl-CoA C-acetyltransferase: BH708_08260, BH708_12180, BH708_12810.
(R)-Mevalonate <=> (R)-5-Phosphomevalonate. ATP + (R)-Mevalonate <=> ADP + (R)-5-Phosphomevalonate (R02245, EC 2.7.1.36). Catalysed by mevalonate kinase: BH708_11755.
5-Phospho-alpha-D-ribose 1-diphosphate <=> 1-(5-Phospho-D-ribosyl)-ATP. 1-(5-Phospho-D-ribosyl)-ATP + Diphosphate <=> ATP + 5-Phospho-alpha-D-ribose 1-diphosphate (R01071, EC 2.4.2.17). Catalysed by ATP phosphoribosyltransferase: BH708_09605.
1-(5-Phospho-D-ribosyl)-ATP <=> Phosphoribosyl-AMP. 1-(5-Phospho-D-ribosyl)-ATP + H2O <=> Phosphoribosyl-AMP + Diphosphate (R04035, EC 3.6.1.31). Catalysed by phosphoribosyl-ATP pyrophosphohydrolase: BH708_03480.
5-(5-Phospho-D-ribosylaminoformimino)-1-(5-phosphoribosyl)-imidazole-4-carboxamide <=> N-(5'-Phospho-D-1'-ribulosylformimino)-5-amino-1-(5''-phospho-D-ribosyl)-4-imidazolecarboxamide (R04640, EC 5.3.1.16). Catalysed by phosphoribosyl isomerase A: BH708_07175.
3-(Imidazol-4-yl)-2-oxopropyl phosphate <=> L-Histidinol phosphate. L-Histidinol phosphate + 2-Oxoglutarate <=> 3-(Imidazol-4-yl)-2-oxopropyl phosphate + L-Glutamate (R03243, EC 2.6.1.9). Catalysed by histidinol-phosphate aminotransferase: BH708_07195, BH708_09350.
L-Histidinol phosphate <=> L-Histidinol. L-Histidinol phosphate + H2O <=> L-Histidinol + Orthophosphate (R03013, EC 3.1.3.15). Catalysed by histidinol-phosphatase: BH708_05760.
L-Glutamate <=> L-Glutamyl-tRNA(Glu). tRNA(Glu) + L-Glutamate + ATP <=> L-Glutamyl-tRNA(Glu) + Diphosphate + AMP (R05578, EC 6.1.1.17). Catalysed by glutamyl-tRNA synthetase: BH708_05275, BH708_14405.
2-Phosphoglycolate <=> Glycolate. 2-Phosphoglycolate + H2O <=> Glycolate + Orthophosphate (R01334, EC 3.1.3.18). Catalysed by phosphoglycolate phosphatase: BH708_03270, BH708_18250.
Glycolate + Oxygen <=> Glyoxylate + Hydrogen peroxide (R00475, EC 1.1.3.15). Catalysed by glycolate dehydrogenase FAD-linked subunit: BH708_17730.
Hydrogen peroxide <=> Oxygen. 2 Hydrogen peroxide <=> Oxygen + 2 H2O (R00009, EC 1.11.1.6). Catalysed by catalase: BH708_06110, BH708_09055.
Glyoxylate + L-Glutamate <=> 2-Oxoglutarate + Glycine. Glycine + 2-Oxoglutarate <=> Glyoxylate + L-Glutamate (R00372, EC 2.6.1.-). Catalysed by 2-aminoadipate transaminase: BH708_18520.
Glycine <=> L-Serine. 5,10-Methylenetetrahydrofolate + Glycine + H2O <=> Tetrahydrofolate + L-Serine (R00945, EC 2.1.2.1). Catalysed by glycine hydroxymethyltransferase: BH708_06905.
Glycine <=> Ammonia. Glycine + Tetrahydrofolate + NAD+ <=> 5,10-Methylenetetrahydrofolate + Ammonia + CO2 + NADH + H+ (R01221, EC 1.4.1.27). Catalysed by glycine cleavage system P protein (glycine dehydrogenase): BH708_00610; dihydrolipoyl dehydrogenase: BH708_03655; glycine cleavage system T protein (aminomethyltransferase): BH708_00600; glycine cleavage system H protein: BH708_00605.
Riboflavin <=> FMN. ATP + Riboflavin <=> ADP + FMN (R00549, EC 2.7.1.26). Catalysed by riboflavin kinase / FMN adenylyltransferase: BH708_18935.
FMN <=> FAD. ATP + FMN <=> Diphosphate + FAD (R00161, EC 2.7.7.2). Catalysed by riboflavin kinase / FMN adenylyltransferase: BH708_18935.
2-Methoxy-6-all-trans-polyprenyl-1,4-benzoquinol <=> 5-Methoxy-2-methyl-3-(all-trans-polyprenyl)benzene-1,4-diol. S-Adenosyl-L-methionine + 2-Methoxy-6-all-trans-polyprenyl-1,4-benzoquinol <=> S-Adenosyl-L-homocysteine + 5-Methoxy-2-methyl-3-(all-trans-polyprenyl)benzene-1,4-diol (R09737, EC 2.1.1.201). Catalysed by demethylmenaquinone methyltransferase / 2-methoxy-6-polyprenyl-1,4-benzoquinol methylase: BH708_01210.
D-Mannose 6-phosphate <=> D-Mannose 1-phosphate (R01818, EC 5.4.2.8). Catalysed by phosphomannomutase: BH708_06810.
2-C-Methyl-D-erythritol 4-phosphate <=> 4-(Cytidine 5'-diphospho)-2-C-methyl-D-erythritol. 2-C-Methyl-D-erythritol 4-phosphate + CTP <=> 4-(Cytidine 5'-diphospho)-2-C-methyl-D-erythritol + Diphosphate (R05633, EC 2.7.7.60). Catalysed by 2-C-methyl-D-erythritol 4-phosphate cytidylyltransferase: BH708_09730.
Uroporphyrinogen III <=> Precorrin 2. 2 S-Adenosyl-L-methionine + Uroporphyrinogen III <=> 2 S-Adenosyl-L-homocysteine + Precorrin 2 (R03194, EC 2.1.1.107). Catalysed by uroporphyrin-III C-methyltransferase: BH708_04895.
Indoleglycerol phosphate <=> Indole. Indoleglycerol phosphate <=> Indole + D-Glyceraldehyde 3-phosphate (R02340, EC 4.2.1.20). Catalysed by tryptophan synthase alpha chain: BH708_01920.
L-Methionine <=> S-Adenosyl-L-methionine. Orthophosphate + Diphosphate + S-Adenosyl-L-methionine <=> ATP + L-Methionine + H2O (R00177, EC 2.5.1.6). Catalysed by S-adenosylmethionine synthetase: BH708_01880.
Shikimate <=> Shikimate 3-phosphate. ATP + Shikimate <=> ADP + Shikimate 3-phosphate (R02412, EC 2.7.1.71). Catalysed by shikimate kinase: BH708_02045.
Ammonia <=> L-Glutamine. ATP + L-Glutamate + Ammonia <=> ADP + Orthophosphate + L-Glutamine (R00253, EC 6.3.1.2). Catalysed by glutamine synthetase: BH708_03690, BH708_03735.
L-Citrulline <=> N-(L-Arginino)succinate. ATP + L-Citrulline + L-Aspartate <=> AMP + Diphosphate + N-(L-Arginino)succinate (R01954, EC 6.3.4.5). Catalysed by argininosuccinate synthase: BH708_07060.
Chorismate <=> Anthranilate. Chorismate + Ammonia <=> Anthranilate + Pyruvate + H2O (R00985, EC 4.1.3.27). Catalysed by anthranilate synthase component I: BH708_01890.
Chorismate <=> Anthranilate. Chorismate + L-Glutamine <=> Anthranilate + Pyruvate + L-Glutamate (R00986, EC 4.1.3.27). Catalysed by anthranilate synthase component I: BH708_01890.
N-(5-Phospho-D-ribosyl)anthranilate <=> 1-(2-Carboxyphenylamino)-1-deoxy-D-ribulose 5-phosphate (R03509, EC 5.3.1.24). Catalysed by phosphoribosyl isomerase A: BH708_07175.
1-(2-Carboxyphenylamino)-1-deoxy-D-ribulose 5-phosphate <=> Indoleglycerol phosphate. 1-(2-Carboxyphenylamino)-1-deoxy-D-ribulose 5-phosphate <=> Indoleglycerol phosphate + CO2 + H2O (R03508, EC 4.1.1.48). Catalysed by indole-3-glycerol phosphate synthase: BH708_01910.
Indoleglycerol phosphate <=> L-Tryptophan. L-Serine + Indoleglycerol phosphate <=> L-Tryptophan + D-Glyceraldehyde 3-phosphate + H2O (R02722, EC 4.2.1.20). Catalysed by tryptophan synthase alpha chain: BH708_01920.
L-Aspartate <=> beta-Alanine. L-Aspartate <=> beta-Alanine + CO2 (R00489, EC 4.1.1.11). Catalysed by aspartate 1-decarboxylase: BH708_00720.
Phenylpyruvate <=> L-Phenylalanine. L-Phenylalanine + 2-Oxoglutarate <=> Phenylpyruvate + L-Glutamate (R00694, EC 2.6.1.1, 2.6.1.9). Catalysed by aspartate aminotransferase: BH708_08530; histidinol-phosphate aminotransferase: BH708_07195, BH708_09350.
trans,trans-Farnesyl diphosphate <=> di-trans,poly-cis-Undecaprenyl diphosphate. trans,trans-Farnesyl diphosphate + 8 Isopentenyl diphosphate <=> di-trans,poly-cis-Undecaprenyl diphosphate + 8 Diphosphate (R06447, EC 2.5.1.31). Catalysed by undecaprenyl diphosphate synthase: BH708_04110.
Acetyl-CoA <=> Malonyl-CoA. ATP + Acetyl-CoA + HCO3- <=> ADP + Orthophosphate + Malonyl-CoA (R00742, EC 6.4.1.2). Catalysed by acetyl-CoA/propionyl-CoA/long-chain acyl-CoA carboxylase, biotin carboxylase, biotin carboxyl carrier protein: BH708_06795.
Acetaldehyde <=> Acetate. Acetaldehyde + NAD+ + H2O <=> Acetate + NADH + H+ (R00710, EC 1.2.1.3). Catalysed by aldehyde dehydrogenase (NAD+): BH708_14650.
Acetate <=> Acetyl-CoA. ATP + Acetate + CoA <=> AMP + Diphosphate + Acetyl-CoA (R00235, EC 6.2.1.1). Catalysed by acetyl-CoA synthetase: BH708_00755, BH708_09940.
cis-beta-D-Glucosyl-2-hydroxycinnamate <=> cis-2-Hydroxycinnamate. cis-beta-D-Glucosyl-2-hydroxycinnamate + H2O <=> cis-2-Hydroxycinnamate + D-Glucose (R04998, EC 3.2.1.21). Catalysed by beta-glucosidase: BH708_06260.
Acetaldehyde <=> Acetate. Acetaldehyde + NADP+ + H2O <=> Acetate + NADPH + H+ (R00711, EC 1.2.1.-). Catalysed by aldehyde dehydrogenase: BH708_11020.
Malonyl-CoA <=> Dodecanoyl-[acyl-carrier protein]. Malonyl-CoA + Acetyl-CoA <=> Dodecanoyl-[acyl-carrier protein] (R11671). Catalysed by 3-oxoacyl-[acyl-carrier protein] reductase: BH708_16575.
L-Aspartate <=> Oxaloacetate. L-Aspartate + 2-Oxoglutarate <=> Oxaloacetate + L-Glutamate (R00355, EC 2.6.1.1). Catalysed by aspartate aminotransferase: BH708_08530.
Phosphoenolpyruvate + Glycerone <=> Pyruvate + Glycerone phosphate (R01012, EC 2.7.1.121). Catalysed by phosphoenolpyruvate---glycerone phosphotransferase subunit DhaK: BH708_13995.
Pyruvate <=> Phosphoenolpyruvate. ATP + Pyruvate + H2O <=> AMP + Phosphoenolpyruvate + Orthophosphate (R00199, EC 2.7.9.2). Catalysed by pyruvate, water dikinase: BH708_10940, BH708_13005.
Pyruvate <=> Phosphoenolpyruvate. ATP + Pyruvate <=> ADP + Phosphoenolpyruvate (R00200, EC 2.7.1.40). Catalysed by pyruvate kinase: BH708_01940.
Pyruvate <=> Acetyl-CoA. Pyruvate + CoA + NAD+ <=> Acetyl-CoA + CO2 + NADH + H+ (R00209, EC 1.2.1.104). Catalysed by pyruvate dehydrogenase E1 component subunit alpha: BH708_06005; pyruvate dehydrogenase E1 component subunit beta: BH708_06010; pyruvate dehydrogenase E1 component: BH708_03805; dihydrolipoyl dehydrogenase: BH708_03655; pyruvate dehydrogenase E2 component (dihydrolipoyllysine-residue acetyltransferase): BH708_03660, BH708_06015.
Dopamine <=> 3,4-Dihydroxyphenylacetaldehyde. Dopamine + H2O + Oxygen <=> 3,4-Dihydroxyphenylacetaldehyde + Ammonia + Hydrogen peroxide (R04300, EC 1.4.3.21). Catalysed by primary-amine oxidase: BH708_14250.
L-Tyrosine <=> 3-(4-Hydroxyphenyl)pyruvate. L-Tyrosine + 2-Oxoglutarate <=> 3-(4-Hydroxyphenyl)pyruvate + L-Glutamate (R00734, EC 2.6.1.1, 2.6.1.9). Catalysed by aspartate aminotransferase: BH708_08530; histidinol-phosphate aminotransferase: BH708_07195, BH708_09350.
Isopentenyl diphosphate + Geranyl diphosphate <=> 2-cis,6-trans-Farnesyl diphosphate. Geranyl diphosphate + Isopentenyl diphosphate <=> 2-cis,6-trans-Farnesyl diphosphate + Diphosphate (R08528, EC 2.5.1.68). Catalysed by short-chain Z-isoprenyl diphosphate synthase: BH708_07995.
Dimethylallyl diphosphate <=> tRNA containing 6-isopentenyladenosine. Dimethylallyl diphosphate + tRNA adenine <=> Diphosphate + tRNA containing 6-isopentenyladenosine (R01122, EC 2.5.1.75). Catalysed by tRNA dimethylallyltransferase: BH708_19040.

The pathway described above: Biosynthesis of secondary metabolites - Brachybacterium sp. P6-10-X1
KEGG pathway brx01110
Class: Pathway map
